Oxidative Phosphorylation (SMP0441972)

Organism: Shigella dysenteriae Sd197
Category: Metabolite Pathway / Metabolic
Propagated by homology from SMP0000936

Summary:
The process of oxidative phosphorylation involves multiple interactions of ubiquinone with succinic acid, resulting in a fumaric acid and ubiquinol. Ubiquinone interacts with succinic acid through a succinate:quinone oxidoreductase resulting in a fumaric acid an ubiquinol. This enzyme has various cofactors, ferroheme b, 2FE-2S, FAD, and 3Fe-4S iron-sulfur cluster. Then 2 ubiquinol interact with oxygen and 4 hydrogen ion through a cytochrome bd-I terminal oxidase resulting in a 4 hydrogen ion transferred into the periplasmic space, 2 water returned into the cytoplasm and 2 ubiquinone, which stay in the inner membrane. The ubiquinone interacts with succinic acid through a succinate:quinone oxidoreductase resulting in a fumaric acid an ubiquinol. Then 2 ubiquinol interacts with oxygen and 4 hydrogen ion through a cytochrome bd-II terminal oxidase resulting in a 4 hydrogen ion transferred into the periplasmic space, 2 water returned into the cytoplasm and 2 ubiquinone, which stay in the inner membrane. The ubiquinone interacts with succinic acid through a succinate:quinone oxidoreductase resulting in a fumaric acid an ubiquinol. The 2 ubiquinol interact with oxygen and 8 hydrogen ion through a cytochrome bo terminal oxidase resulting in a 8 hydrogen ion transferred into the periplasmic space, 2 water returned into the cytoplasm and 2 ubiquinone, which stays in the inner membrane. The ubiquinone then interacts with 5 hydrogen ion through a NADH dependent ubiquinone oxidoreductase I resulting in NAD, hydrogen ion released into the periplasmic space and an ubiquinol. The ubiquinol is then processed reacting with oxygen, and 4 hydrogen through a ion cytochrome bd-I terminal oxidase resulting in 4 hydrogen ions released into the periplasmic space, 2 water molecules into the cytoplasm and 2 ubiquinones. The ubiquinone then interacts with 5 hydrogen ion through a NADH dependent ubiquinone oxidoreductase I resulting in NAD, hydrogen ion released into the periplasmic space and an ubiquinol. The 2 ubiquinol interact with oxygen and 8 hydrogen ion through a cytochrome bo terminal oxidase resulting in a 8 hydrogen ion transferred into the periplasmic space, 2 water returned into the cytoplasm and 2 ubiquinone, which stays in the inner membrane.